2702.172 (emmamglass/bacterialvaginosis_interactions), a genome-scale metabolic model of Gardnerella vaginalis: subsystems with one or two reactions
The model file names no subsystems; reactions are grouped by the subsystem or pathway that their identifiers have in BiGG, VMH, KEGG or MetaCyc, so a group may be only a fragment of its pathway.
The model names genes by KEGG entries, such as rrs:RoseRS_2559. These are probably homologs, not this organism's own genes.

D-Alanine metabolism
- L-Alanine <-> D-Alanine in the cytosol. ALAR (EC 5.1.1.1), encoded by rrs:RoseRS_2559 or gvg:HMPREF0421_20911 or coa:DR71_1499.
- ATP + 2 D-Alanine -> ADP + Phosphate + H+ + Ala-Ala in the cytosol. ALAALAr (EC 6.3.2.4), encoded by gvh:HMPREF9231_1243.

Citrate cycle (TCA cycle)
- L-Malate <-> Fumarate + H2O in the cytosol. Fumarate Hydratase (EC 4.2.1.2), encoded by ccv:CCV52592_0433.
- Succinate + Q <-> QH2 + Fumarate in the cytosol. Complex_II (EC 1.3.5.1), encoded by gvh:HMPREF9231_0611 or gvg:HMPREF0421_20564.

Biosynthesis of ansamycins
- Aminofructose 6-phosphate + ribose-5-phosphate <-> Iminoerythrose 4-phosphate + Sedoheptulose7-phosphate in the cytosol. 1-deoxy-1-imino-D-erythrose 4-phosphate synthase (EC 2.2.1.1), encoded by gvg:HMPREF0421_20791 or apv:Apar_0129.

Biotin metabolism
- BIOT + ATP -> Biotinyl-5-AMP + PPi in the cytosol. Biotin:CoA ligase (AMP-forming) (EC 6.2.1.11, 6.3.4.10, 6.3.4.11), encoded by gvh:HMPREF9231_1192 or dga:DEGR_01000.
- Apo-[carboxylase] + Biotinyl-5-AMP <-> Holo-[carboxylase] + AMP + 2 H+ in the cytosol. Biotinyl-5'-AMP:apo-[carboxylase] ligase (AMP-forming) (EC 6.3.4.10, 6.3.4.11, 6.3.4.15), encoded by gvh:HMPREF9231_1192 or dga:DEGR_01000.

cyanate degradation
- H2CO3 + H+ <-> CO2 + H2O in the cytosol. Carbonic acid hydro-lyase (EC 4.2.1.1), encoded by gvg:HMPREF0421_20156 or cyp:PCC8801_0975.

Aminoacyl-tRNA biosynthesis
- Glu-tRNA(Gln) + H2O + ATP + L-Glutamine <-> Gln-tRNA(Gln) + ADP + Phosphate + L-Glutamate + H+ in the cytosol. Glu-Trna(Gln):L-Glutamine Amido-Ligase(Adp-Forming) (EC 6.3.5.7), encoded by gvh:HMPREF9231_1346 or gvg:HMPREF0421_20065 or gvh:HMPREF9231_1345 or nac:AQV86_03005.
- Asn-tRNA(Asn) + ADP + Phosphate + L-Glutamate + 2 H+ <-> Asp-tRNA(Asn) + H2O + ATP + L-Glutamine in the cytosol. Asp-tRNA(Asn):L-glutamine amido-ligase (ADP-forming) (EC 6.3.5.6), encoded by gvh:HMPREF9231_1346 or gvg:HMPREF0421_20065 or gvh:HMPREF9231_1345 or nac:AQV86_03005.

Styrene degradation
- Acrylamide + H2O -> Acrylate + NH3 in the cytosol. Acrylamidase (EC 3.5.1.4), encoded by lagg:B0E33_10030 or vei:Veis_0353.

Tryptophan metabolism
- Indole-3-acetamide + H2O -> Indoleacetate + NH3 in the cytosol. Indole Acetamide Hydrolase (EC 3.5.1.4), encoded by lagg:B0E33_10030 or vei:Veis_0353.
- Serotonin + Acetyl-CoA -> N-Acetylserotonin + CoA + H+ in the cytosol. Acetyl-CoA:aralkylamine N-acetyltransferase (EC 2.3.1.87), encoded by sff:FOB90_08355.

Glutathione metabolism
- R-S-Cysteinylglycine + H2O <-> R-S-Alanine + Glycine in the cytosol. Cytosol Aminopeptidase (EC 3.4.11.1, 3.4.11.2, 3.4.11.23), encoded by gvh:HMPREF9231_0348.
- Cys-Gly + H2O <-> L-Cysteine + Glycine in the cytosol. L-cysteinylglycine dipeptidase (EC 3.4.11.1, 3.4.11.2, 3.4.11.23), encoded by gvh:HMPREF9231_0348.

Chlorocyclohexane and chlorobenzene degradation
- Chloroacetic acid + H2O <-> Cl- + Glycolate + H+ in the cytosol. Chloroacetic acid halidohydrolase (EC 3.8.1.2, 3.8.1.3), encoded by gvh:HMPREF9231_0881.

Glycosphingolipid biosynthesis - ganglio series
- GM2 + H2O <-> N-Acetyl-beta-D-galactosamine + GM3 in the cytosol. N-Acetyl-D-galactosaminyl-(N-acetylneuraminyl)-D-galactosyl-D- glucosylceramide N-acetylhexosaminohydrolase (EC 3.2.1.52), encoded by vig:BKP57_05100 or air:NCTC12972_01135 or gdj:Gdia_1396 or acel:acsn021_26320.

lactose degradation II
- 3-Ketolactose + H2O <-> 3-Keto-beta-D-galactose + beta-D-Glucose in the cytosol. 3-Ketolactose Hydrolase (EC 3.2.1.23), encoded by gvh:HMPREF9231_1385 or alus:STSP2_02529 or lrs:PX52LOC_03356.

superpathway of seleno-compound metabolism
- O-Acetyl-L-serine + Selenide <-> Selenocysteine + Acetate in the cytosol. O3-Acetyl-L-serine acetate-lyase (adding hydrogen sulfide) (EC 2.5.1.47), encoded by gvg:HMPREF0421_21031 or pfla:Pflav_073950.

Steroid hormone biosynthesis
- Estrone 3-sulfate + H2O -> Estrone + Sulfate + H+ in the cytosol. Estrone 3-sulfate sulfohydrolase (EC 3.1.6.1, 3.1.6.2), encoded by vir:X953_15095.

Naphthalene degradation
- (2-Naphthyl)methanol + NAD <-> 2-Naphthaldehyde + NADH + H+ in the cytosol. Alcohol:Nad+ Oxidoreductase (EC 1.1.1.1), encoded by gvg:HMPREF0421_20841 or gvh:HMPREF9231_0240.
- 1-Naphthalenemethanol + NAD <-> 1-Naphthaldehyde + NADH + H+ in the cytosol. 1-Hydroxymethylnaphthalene:Nad+ Oxidoreductase (EC 1.1.1.1), encoded by gvg:HMPREF0421_20841 or gvh:HMPREF9231_0240.

Fatty Acid Degradation
- 1-Alcohol + NAD <-> RCHO + NADH + H+ in the cytosol. primary_alcohol:NAD+ oxidoreductase (EC 1.1.1.1, 1.1.1.71), encoded by gvg:HMPREF0421_20841 or gvh:HMPREF9231_0240.
- 2 Acetyl-CoA <-> Acetoacetyl-CoA + CoA in the cytosol. Acetyl-Coa C-Acyltransferase, Putative / 3-Ketoacyl-Coa Thiolase, Putative (EC 2.3.1.9), encoded by gvg:HMPREF0421_21107.

Retinol metabolism
- Retinol + NAD <-> Retinal + NADH + H+ in the cytosol. Retinol Dehydrogenase (EC 1.1.1.1, 1.1.1.105), encoded by gvg:HMPREF0421_20841.

Inositol phosphate metabolism
- Inositol 1-phosphate + H2O -> Phosphate + L-Inositol in the cytosol. 1D-myo-Inositol 1-phosphate phosphohydrolase (EC 3.1.3.25), encoded by gvg:HMPREF0421_20796.
- Inositol 4-phosphate + H2O -> Phosphate + L-Inositol in the cytosol. 1D-myo-Inositol 4-phosphate phosphohydrolase (EC 3.1.3.25), encoded by gvg:HMPREF0421_20796.

Cyanoamino acid metabolism
- H2O + (R)-Prunasin <-> Mandelonitrile + ALPHA-D-GLUCOSE in the cytosol. (R)-Prunasin beta-D-glucohydrolase (EC 3.2.1.118), encoded by noa:BKM31_32915 or now:GBF35_11770.
- (R)-Prunasin + ALPHA-D-GLUCOSE <-> (R)-Amygdalin + H2O in the cytosol. amygdalin beta-glucosidase (EC 3.2.1.117), encoded by noa:BKM31_32915 or now:GBF35_11770.

Phenylpropanoid biosynthesis
- beta-D-Glucosyl-2-coumarinate + H2O <-> 2-Coumarinate + beta-D-Glucose in the cytosol. Beta-D-Glucosyl-2-Coumarinate Glucohydrolase (EC 3.2.1.21), encoded by noa:BKM31_32915 or now:GBF35_11770.

phenazine-1-carboxylate biosynthesis
- L-Glutamine + Chorismate <-> 2-amino-2-deoxyisochorismic acid + L-Glutamate in the cytosol. (2S)-2-Amino-4-Deoxychorismate:L-Glutamate Aminotransferase (EC 2.6.1.86), encoded by mste:MSTE_00260.

S-methyl-5'-thioadenosine degradation III
- H2O + H+ + 5-Methylthioadenosine <-> 5'-Deoxy-5'-methylthioinosine + NH3 in the cytosol. S-Methyl-5'-Thioadenosine Amidohydrolase (EC 3.5.4.31), encoded by ddl:Desdi_2652.

Butanoate metabolism
- Butanal + NAD + CoA <-> Butyryl-CoA + NADH + H+ in the cytosol. butanal dehydrogenase (EC 1.2.1.10, 1.2.1.57, 1.2.1.87), encoded by gvh:HMPREF9231_0240.
- 4-Oxobutanoate + NADH + H+ <-> 4-Hydroxybutanoate + NAD in the cytosol. 4-Hydroxybutanoate:NAD+ oxidoreductase (EC 1.1.1.61, 1.2.1.16), encoded by gvg:HMPREF0421_21009.

molybdenum cofactor biosynthesis
- Molybdate + 5'-O-{[({[(5aR,8R,9aR)-2-amino-4-oxo-6-sulfanyl-7-sulfido-3,5,5a,8,9a,10-hexahydro-4H-pyrano[3,2-g]pteridin-8-yl]methoxy}phosphinato)oxy]phosphinato}adenosine + H+ <-> Mo-molybdopterin + H2O + AMP in the cytosol. Adenylyl-Molybdopterin:Molybdate Molybdate Transferase (Amp-Forming) (EC 2.10.1.1), encoded by aai:AARI_04680 or iva:Isova_2221.

ribose phosphorylation
- Ribose <-> beta-D-Ribofuranose in the cytosol. D-Ribose Pyranase (EC 5.-.-.-, 5.4.99.-, 5.4.99.62), encoded by gvg:HMPREF0421_20201.

Butirosin and neomycin biosynthesis
- NADPH + FMN + H+ <-> FMNH2 + NADP in the cytosol. FMN reductase (EC 1.5.1.-, 1.5.1.29, 1.5.1.38), encoded by gvh:HMPREF9231_0112.

Fatty acid elongation
- Acetyl-CoA + Butyryl-CoA <-> 3-Oxohexanoyl-CoA + CoA in the cytosol. Acetyl-Coa C-Acyltransferase, Putative / 3-Ketoacyl-Coa Thiolase, Putative (EC 2.3.1.16, 2.3.1.9), encoded by gvg:HMPREF0421_21107.

Limonene and pinene degradation
- (4S,7R)-4-Isopropenyl-7-methyl-2-oxo-oxepanone + H2O -> (3S)-6-Hydroxy-3-isopropenyl-heptanoate + H+ in the cytosol. 4-isopropenyl-7-methyloxepan-2-one lactonohydrolase (EC 3.1.1.83), encoded by lmoi:VV02_08280.

Caprolactam degradation
- 2-Oxepanone + H2O -> 6-Hydroxyhexanoate + H+ in the cytosol. epsilon-Caprolactone lactonohydrolase (EC 3.1.1.-, 3.1.1.17), encoded by lmoi:VV02_08280.

Ascorbate and aldarate metabolism
- L-Ascorbate + Protein N-pros-phosphohistidine <-> L-Ascorbate 6-phosphate + Protein histidine in the cytosol. rxn07486 (EC 2.7.1.69), encoded by gvg:HMPREF0421_20893.

base-degraded thiamine salvage
- NH3 + Toxopyrimidine -> (4-amino-2-methylpyrimidin-5-yl)methanaminium + H2O + H+ in the cytosol. 4-amino-5-aminomethyl-2-methylpyrimidine aminohydrolase (EC 3.5.99.2), encoded by gvh:HMPREF9231_0569.

Synthesis and degradation of ketone bodies
- H2O + Acetyl-CoA + Acetoacetyl-CoA -> CoA + H+ + HMG-CoA in the cytosol. Hydroxymethylglutaryl Coa Synthase, Mitochondrial (EC 2.3.3.10, 4.1.3.5), encoded by gvg:HMPREF0421_21109.

Histidine metabolism
- imidazole acetol-phosphate + L-Glutamate <-> L-histidinol-phosphate + 2-Oxoglutarate in the cytosol. 5-Amino-2-oxopentanoate:2-oxoglutarate aminotransferase (EC 2.6.1.9), encoded by gvg:HMPREF0421_21299.

enterobacterial common antigen biosynthesis
- UDP-N-acetylglucosamine + Undecaprenylphosphate <-> Undecaprenyl diphospho N-acetyl-glucosamine + UMP in the cytosol. Udp-N-Acetyl-D-Glucosamine:Undecaprenyl-Phosphate N-Acetyl-D-Glucosamine Phosphotransferase (EC 2.7.8.33), encoded by gvg:HMPREF0421_20944.

Sulfur metabolism
- Alkanesulfonate + O2 + FMNH2 <-> H2O + FMN + Sulfite + RCHO in the cytosol. alkanesulfonate, reduced-FMN:oxygen oxidoreductase (EC 1.14.14.5), encoded by pam:PANA_1376.

glycerol degradation V
- Glycerone + Phosphoenolpyruvate -> Pyruvate + Glycerone-phosphate in the cytosol. Phosphoenolpyruvate:glycerone phosphotransferase (EC 2.7.1.121), encoded by oan:Oant_4071.

Biosynthesis of unsaturated fatty acids
- 3-Oxostearoyl-CoA + NADPH + H+ <-> 3-Hydroxystearoyl-CoA + NADP in the cytosol. rxn07573 (EC 1.1.1.-), encoded by gvh:HMPREF9231_0565.

fructoselysine and psicoselysine degradation
- fructoselysine + ATP <-> Fructoselysine 6-phosphate + ADP + H+ in the cytosol. rxn11510 (EC 2.7.1.-, 2.7.1.218), no gene assigned.

pyoverdine I biosynthesis
- L-Lysine + L-2,4-Diaminobutyrate + 2 N5-formyl-N5-hydroxy-L-ornithine + 11 ATP + L-Glutamate + L-Arginine + 2 L-Serine + L-Tyrosine + 2 L-Threonine <-> ferribactin + H2O + 11 PPi + 11 AMP + 22 H+ in the cytosol. rxn42091_c, no gene assigned.
- 2 N5-formyl-N5-hydroxy-L-ornithine + L-Glutamate + L-Lysine + L-Arginine + 2 L-Serine + L-Tyrosine + 2 L-Threonine + L-2,4-Diaminobutyrate <-> ferribactin + 12 H2O in the cytosol. RXN-11126, no gene assigned.

ajugose biosynthesis I (galactinol-dependent)
- Galactinol + Stachyose <-> L-Inositol + Verbascose in the cytosol. RXN-8284 (EC 2.4.1.-), no gene assigned.

Carotenoid biosynthesis
- 4,4'-Diaponeurosporene + 3 FADH2 -> Dehydrosqualene + 3 FAD in the cytosol. 4,4'-Diapophytoene:Fad Oxidoreductase (EC 1.3.8.o), no gene assigned.
- Dehydrosqualene -> 4,4'-Diaponeurosporene + 6 H+ in the cytosol. 4,4'-Diapophytoene:Fad Oxidoreductase (EC 1.3.8.2), no gene assigned.

beta-Alanine metabolism
- L-Alanine + 3-Oxopropanoate <-> beta-Alanine + Pyruvate in the cytosol. L-Alanine:3-oxopropanoate aminotransferase (EC 2.6.1.18), no gene assigned.

hypotaurine degradation
- Hypotaurine + Pyruvate <-> 2-sulfinoacetaldehyde + L-Alanine in the cytosol. rxn42436_c (EC 2.6.1.77), no gene assigned.
- H2O + 2-sulfinoacetaldehyde <-> Acetaldehyde + Sulfite in the cytosol. rxn44232_c, no gene assigned.

nitrate reduction I (denitrification)
- Nitrite [extracellular] + Nitrate [extracellular] <-> Nitrate [cytosol] + Nitrite [cytosol]. Trans-Rxn0-239.Cp, no gene assigned.

poly(ribitol phosphate) wall teichoic acid biosynthesis I (B. subtilis)
- Undecaprenyl diphospho N-acetyl-glucosamine + UDP-N-acetyl-D-mannosamine <-> N-Acetyl-beta-D-mannosaminyl-1,4-N-acetyl-D- glucosaminyldiphosphoundecaprenol + UDP in the cytosol. Udp-N-Acetyl-D-Mannosamine:N-Acetyl-Beta-D-Glucosaminyldiphosphoundecaprenol Beta-1,4-N-Acetylmannosaminyltransferase (EC 2.4.1.187), no gene assigned.

superpathway of phospholipid biosynthesis I (bacteria)
- Glycerol-3-phosphate + strcoa <-> CoA + 1-octadecanoyl-sn-glycerol 3-phosphate in the cytosol. Acyl-Coa:Sn-Glycerol-3-Phosphate 1-O-Acyltransferase (EC 2.3.1.15), no gene assigned.

L-methionine biosynthesis IV (archaea)
- 3 H+ + H2S + L-Aspartate4-semialdehyde + 2 Reduced-ferredoxins <-> H2O + Homocysteine + 2 Oxidized-ferredoxins in the cytosol. rxn41427_c (EC 2.8.1.m), no gene assigned.

assimilatory sulfate reduction II
- 3 H2O + H2S + 6 Oxidized-ferredoxins <-> 6 H+ + Sulfite + 6 Reduced-ferredoxins in the cytosol. SULFITE-REDUCTASE-FERREDOXIN-RXN (EC 1.8.7.1), no gene assigned.

indole-3-acetate degradation
- NADH-P-OR-NOP + O2 + 3 H+ + Anthranilate <-> NAD(P)+ + CO2 + NH3 + Catechol in the cytosol. Anthranilate Hydroxylase (EC 1.14.12.1), no gene assigned.

L-proline biosynthesis II (from arginine)
- H2O + 2 H+ + Citrulline <-> CO2 + NH3 + Ornithine in the cytosol. L-Citrulline N5-carbamoyldihydrolase (EC 3.5.1.20), no gene assigned.

nitrite-dependent anaerobic methane oxidation
- 2 NO <-> O2 + N2 in the cytosol. R09996, no gene assigned.

iron reduction and absorption
- 2 Fe2+ [extracellular] <-> 2 Fe2+ [cytosol]. RXN-9458.ce, no gene assigned.

1,3-propanediol biosynthesis (engineered)
- D-Glucose [extracellular] + H+ [extracellular] <-> D-Glucose [cytosol] + H+ [cytosol]. D-glucose transport in via proton symport, no gene assigned.

hydrogen production I
- NAD + 2 H2 + 2 Oxidized-ferredoxins <-> NADH + 3 H+ + 2 Reduced-ferredoxins in the cytosol. bifurcating [FeFe] hydrogenase (EC 1.12.1.4), no gene assigned.